Path2Models BMID000000141521: Pyruvate metabolism
Organism: Bacillus subtilis subsp. spizizenii (strain TU-B-10)
36 reactions and 50 genes.
The model assigns no subsystems; reactions are grouped by the KEGG pathway of their KEGG reaction, so a group may be only a fragment of its pathway. Arrows are two-way because the pipeline did not curate directions.

1. Acetyl-CoA:acetyl-CoA C-acetyltransferase (MNXR341_i), EC 2.3.1.16, 2.3.1.9
   CoA + acetoacetyl-CoA(4-) <=> 2 acetyl-CoA(4-)  (intracellular)
   Genes: GYO_RS28015 or mmgA

2. acetyl-CoA:enzyme N6-(dihydrolipoyl)lysine S-acetyltransferase (MNXR15075_i), EC 2.3.1.12
   dihydrolipoylprotein + acetyl-CoA(4-) <=> CoA + [Dihydrolipoyllysine-residue acetyltransferase] S-acetyldihydrolipoyllysine  (intracellular)
   Genes: acoC or pdhC or acoA or acoB or acoL or pdhA or pdhB or lpdA or lpdA

3. R03270 (MNXR59470_i), EC 1.2.4.1
   H(+) + [Dihydrolipoyllysine-residue acetyltransferase] S-acetyldihydrolipoyllysine + Thiamine diphosphate <=> 2-Hydroxyethyl-ThPP + Enzyme N6-(lipoyl)lysine  (intracellular)
   Genes: acoA or acoB or pdhA or pdhB or acoC or acoL or pdhC or lpdA or lpdA

4. pyruvate:thiamin diphosphate acetaldehydetransferase (decarboxylating) (MNXR59103_i), EC 1.2.4.1, 2.2.1.6, 4.1.1.1
   H(+) + H(+) + pyruvate + Thiamine diphosphate <=> CO(2) + 2-Hydroxyethyl-ThPP  (intracellular)
   Genes: acoA or acoB or pdhA or pdhB or ilvN or ilvB or alsS or acoC or acoL or pdhC or lpdA or lpdA

5. ATP:oxaloacetate carboxy-lyase (transphosphorylating;phosphoenolpyruvate-forming) (MNXR4383_i), EC 4.1.1.49
   CO(2) + ADP + phosphoenolpyruvate <=> ATP + oxaloacetate  (intracellular)
   Genes: pckA

6. (S)-malate:NAD+ oxidoreductase (MNXR3464_i), EC 1.1.1.299, 1.1.1.37, 1.1.1.38
   H(+) + NADH(2-) + oxaloacetate <=> NAD(+) + (S)-malate  (intracellular)
   Genes: mdh

7. (S)-malate hydro-lyase (fumarate-forming) (MNXR2338_i), EC 4.2.1.2
   H2O + fumarate(2-) <=> (S)-malate  (intracellular)
   Genes: fumC

8. (S)-malate:NAD+ oxidoreductase (decarboxylating) (MNXR3470_i), EC 1.1.1.38, 1.1.1.39, 1.1.1.40, 4.1.1.3
   NAD(+) + (S)-malate <=> NADH(2-) + CO(2) + pyruvate  (intracellular)
   Genes: GYO_RS33940 or ystJ or GYO_RS36965 or malS

9. Pyruvate:oxygen 2-oxidoreductase (phosphorylating) (MNXR4372_i), EC 1.2.3.3
   H(+) + pyruvate + dioxygen + phosphate <=> CO(2) + hydrogen peroxide + acetyl phosphate(2-)  (intracellular)
   Genes: GYO_RS24770

10. acetyl-CoA:phosphate acetyltransferase (MNXR4502_i), EC 2.3.1.8
   CoA + acetyl phosphate(2-) <=> acetyl-CoA(4-) + phosphate  (intracellular)
   Genes: pta

11. acetyl-CoA:3-methyl-2-oxobutanoate C-acetyltransferase (thioester-hydrolysing, carboxymethyl-forming) (MNXR3135_i), EC 2.3.3.13, 4.1.3.12
   H2O + acetyl-CoA(4-) + 3-methyl-2-oxobutanoate <=> H(+) + CoA + (2S)-2-isopropylmalate(2-)  (intracellular)
   Genes: GYO_RS36190

12. acetyl adenylate:CoA acetyltransferase (MNXR56276_i), EC 6.2.1.1
   H(+) + AMP + acetyl-CoA(4-) <=> CoA + acetyl AMP  (intracellular)
   Genes: mbcS or acsA

13. ATP:acetate adenylyltransferase (MNXR56306_i), EC 6.2.1.1
   H(+) + acetate + ATP <=> diphosphate(3-) + acetyl AMP  (intracellular)
   Genes: mbcS or acsA

14. diphosphate:acetate phosphotransferase (MNXR8294_i), EC 2.7.2.12
   acetyl phosphate(2-) + phosphate <=> diphosphate(3-) + acetate  (intracellular)
   Genes: GYO_RS36760

15. ATP:acetate phosphotransferase (MNXR390_i), EC 2.7.2.1, 2.7.2.15
   acetyl phosphate(2-) + ADP <=> acetate + ATP  (intracellular)
   Genes: GYO_RS36760

16. Acetyl phosphate phosphohydrolase (MNXR461_i), EC 3.6.1.7
   H2O + acetyl phosphate(2-) <=> H(+) + acetate + phosphate  (intracellular)
   Genes: GYO_RS26555

17. Acetate:CoA ligase (ADP-forming) (MNXR9724_i), EC 6.2.1.13
   CoA + acetate + ATP <=> acetyl-CoA(4-) + ADP + phosphate  (intracellular)
   Genes: mbcS or acsA

18. Acetyl-CoA:carbon-dioxide ligase (ADP-forming) (MNXR358_i), EC 6.4.1.2
   H(+) + malonyl-CoA(5-) + ADP + phosphate <=> acetyl-CoA(4-) + ATP + bicarbonate  (intracellular)
   Genes: GYO_RS32095 or GYO_RS32100 or accC or accB or accA or accD

19. Pyruvate:carbon-dioxide ligase (ADP-forming) (MNXR4112_i), EC 6.4.1.1
   pyruvate + ATP + bicarbonate <=> H(+) + oxaloacetate + ADP + phosphate  (intracellular)
   Genes: pyc

20. (S)-Lactate:oxaloacetate oxidoreductase (MNXR6946_i), EC 1.1.99.7
   pyruvate + (S)-malate <=> (S)-lactate + oxaloacetate  (intracellular)
   Genes: GYO_RS24080

21. (S)-Lactate:NAD+ oxidoreductase (MNXR3215_i), EC 1.1.1.27
   H(+) + NADH(2-) + pyruvate <=> (S)-lactate + NAD(+)  (intracellular)
   Genes: GYO_RS24080

22. (S)-Lactate:ferricytochrome-c 2-oxidoreductase (MNXR3190_i), EC 1.1.2.3
   2 H(+) + pyruvate + 2 ferrocytochrome c <=> (S)-lactate + 2 ferricytochrome c  (intracellular)
   Genes: GYO_RS24080

23. enzyme N6-(dihydrolipoyl)lysine:NAD+ oxidoreductase (MNXR60456_i), EC 1.8.1.4
   H(+) + NADH(2-) + Enzyme N6-(lipoyl)lysine <=> dihydrolipoylprotein + NAD(+)  (intracellular)
   Genes: acoL or lpdA or lpdA or odhB or sucA or GYO_RS34215 or bfmBAB or bfmBAA or acoA or acoB or acoC or pdhA or pdhB or pdhC

24. phosphate:oxaloacetate carboxy-lyase (adding phosphate;phosphoenolpyruvate-forming) (MNXR4381_i), EC 4.1.1.31
   H(+) + oxaloacetate + phosphate <=> CO(2) + H2O + phosphoenolpyruvate  (intracellular)
   Genes: pckA

25. pyruvate:ferredoxin 2-oxidoreductase (CoA-acetylating) (MNXR56605_i), EC 1.2.7.-, 1.2.7.1
   H(+) + CO(2) + reduced ferredoxin + acetyl-CoA(4-) <=> CoA + oxidized ferredoxin + pyruvate  (intracellular)
   Genes: acoA or acoB or acoC or acoL or pdhA or pdhB or pdhC or lpdA or lpdA

26. ATP:pyruvate 2-O-phosphotransferase (MNXR4545_i), EC 2.7.1.40
   pyruvate + ATP <=> H(+) + ADP + phosphoenolpyruvate  (intracellular)
   Genes: pyk or ndk or GYO_RS39930

27. ATP:pyruvate,water phosphotransferase (MNXR4414_i), EC 2.7.9.2
   H2O + pyruvate + ATP <=> 2 H(+) + AMP + phosphoenolpyruvate + phosphate  (intracellular)
   Genes: GYO_RS39930 or pyk

28. NTP:pyruvate O2-phosphotransferase (MNXR15015_i), EC 2.7.1.40
   pyruvate + ribonucleoside triphosphate <=> ribonucleoside diphosphate + phosphoenolpyruvate  (intracellular)
   Genes: pyk or GYO_RS39930

29. GTP:oxaloacetate carboxy-lyase (adding GTP;phosphoenolpyruvate-forming) (MNXR55831_i), EC 4.1.1.32
   H(+) + oxaloacetate + GTP <=> CO(2) + GDP(2-) + phosphoenolpyruvate  (intracellular)
   Genes: pckA

30. ITP:oxaloacetate carboxy-lyase (adding ITP; phosphoenolpyruvate-forming) (MNXR57656_i), EC 4.1.1.32, 4.1.1.49
   H(+) + CO(2) + phosphoenolpyruvate + IDP <=> ITP(3-) + oxaloacetate  (intracellular)
   Genes: pckA

31. oxaloacetate carboxy-lyase (pyruvate-forming) (MNXR3932_i), EC 1.1.1.38, 1.1.1.40, 4.1.1.-, 4.1.1.3
   H(+) + oxaloacetate <=> CO(2) + pyruvate  (intracellular)
   Genes: pyc

32. Acetyl-CoA:formate C-acetyltransferase (MNXR4175_i), EC 1.97.1.4, 2.3.1.54
   CoA + pyruvate <=> acetyl-CoA(4-) + formate  (intracellular)
   Genes: acoA or acoB or acoC or acoL or pdhA or pdhB or pdhC or lpdA or lpdA

33. (S)-malate:NADP+ oxidoreductase (MNXR3468_i), EC 1.1.1.299, 1.1.1.82
   H(+) + oxaloacetate + NADPH <=> NADP(+) + (S)-malate  (intracellular)
   Genes: mdh

34. (R)-S-Lactoylglutathione methylglyoxal-lyase (isomerizing) (MNXR3231_i), EC 4.4.1.5
   methylglyoxal + glutathione <=> (R)-S-lactoylglutathionate(1-)  (intracellular)
   Genes: GYO_RS36410 or glxA or GYO_RS42985

35. (R)-S-Lactoylglutathione hydrolase (MNXR2772_i), EC 3.1.2.6
   H(+) + (R)-lactate + glutathione <=> (R)-S-lactoylglutathionate(1-) + H2O  (intracellular)
   Genes: GYO_RS35305

36. Succinate:ubiquinone oxidoreductase (MNXR35686_i), EC 1.3.5.1
   succinate(2-) + Ubiquinone <=> Ubiquinol + fumarate(2-)  (intracellular)
   Genes: sdhB or sdhA or sdhC